Metabolic pathways - Culex quinquefasciatus (southern house mosquito) (part 4 of 11)
KEGG pathway cqu01100
Organism: Culex quinquefasciatus (southern house mosquito) (Eukaryotes > Animals > Insects > Diptera)
Projected from a reference pathway through KEGG orthologs, so not all of it need apply to this organism.

GABA (gamma-Aminobutyrate) shunt (module M00027, complete in this genome)
Step 1: L-Glutamate <=> 4-Aminobutanoate. L-Glutamate <=> 4-Aminobutanoate + CO2 (R00261, EC 4.1.1.15). Catalysed by glutamate decarboxylase: CpipJ_CPIJ018101.
Step 2: 4-Aminobutanoate <=> Succinate semialdehyde. 4-Aminobutanoate + 2-Oxoglutarate <=> Succinate semialdehyde + L-Glutamate (R01648, EC 2.6.1.19). Catalysed by 4-aminobutyrate aminotransferase / (S)-3-amino-2-methylpropionate transaminase: CpipJ_CPIJ008729.
Step 3: Succinate semialdehyde <=> Succinate. Succinate semialdehyde + NAD+ + H2O <=> Succinate + NADH + H+ (R00713, EC 1.2.1.24). Catalysed by succinate-semialdehyde dehydrogenase: CpipJ_CPIJ003309.

Methionine degradation (module M00035, complete in this genome)
Step 1: L-Methionine <=> S-Adenosyl-L-methionine. Orthophosphate + Diphosphate + S-Adenosyl-L-methionine <=> ATP + L-Methionine + H2O (R00177, EC 2.5.1.6). Catalysed by S-adenosylmethionine synthetase: CpipJ_CPIJ001138, CpipJ_CPIJ014347.
Step 2: S-Adenosyl-L-methionine <=> S-Adenosyl-L-homocysteine. Reaction R04858. No gene is listed for this step.
Step 3: S-Adenosyl-L-homocysteine <=> L-Homocysteine. S-Adenosyl-L-homocysteine + H2O <=> Adenosine + L-Homocysteine (R00192, EC 3.13.2.1). Catalysed by adenosylhomocysteinase: CpipJ_CPIJ008116, CpipJ_CPIJ011531.
Step 4: L-Serine + L-Homocysteine <=> L-Cystathionine. L-Serine + L-Homocysteine <=> L-Cystathionine + H2O (R01290, EC 4.2.1.22). Catalysed by cystathionine beta-synthase: CpipJ_CPIJ012752, CpipJ_CPIJ012753.

Glycosaminoglycan biosynthesis, chondroitin sulfate backbone (module M00058, complete in this genome)
Step 1: (Gal)2 (GlcA)1 (Xyl)1 (Ser)1 <=> (Gal)2 (GalNAc)1 (GlcA)1 (Xyl)1 (Ser)1. UDP-N-acetyl-D-galactosamine + G00157 <=> UDP + G00158 (R05929, EC 2.4.1.174). Catalysed by chondroitin sulfate N-acetylgalactosaminyltransferase 1/2: CpipJ_CPIJ019283.
Step 2: (Gal)2 (GalNAc)1 (GlcA)1 (Xyl)1 (Ser)1 <=> (Gal)2 (GalNAc)1 (GlcA)2 (Xyl)1 (Ser)1. UDP-D-glucuronate + G00158 <=> UDP + G00159 (R05931, EC 2.4.1.226). Catalysed by chondroitin polymerizing factor: CpipJ_CPIJ018456; chondroitin sulfate synthase: CpipJ_CPIJ015759.
Step 3: (Gal)2 (GalNAc)1 (GlcA)2 (Xyl)1 (Ser)1 <=> (Gal)2 (GalNAc)2 (GlcA)2 (Xyl)1 (Ser)1. UDP-N-acetyl-D-galactosamine + G00159 <=> UDP + G00160 (R05932, EC 2.4.1.175). Catalysed by chondroitin polymerizing factor: CpipJ_CPIJ018456; chondroitin sulfate synthase: CpipJ_CPIJ015759.

Glycosaminoglycan biosynthesis, heparan sulfate backbone (module M00059, complete in this genome)
Step 1: (Gal)2 (GlcA)1 (Xyl)1 (Ser)1 <=> (Gal)2 (GlcA)1 (GlcNAc)1 (Xyl)1 (Ser)1. UDP-N-acetyl-D-glucosamine + G00157 <=> UDP + G00162 (R05930, EC 2.4.1.223). Catalysed by alpha-1,4-N-acetylglucosaminyltransferase EXTL3: CpipJ_CPIJ016867.
Step 2: (Gal)2 (GlcA)1 (GlcNAc)1 (Xyl)1 (Ser)1 <=> (Gal)2 (GlcA)2 (GlcNAc)1 (Xyl)1 (Ser)1. UDP-D-glucuronate + G00162 <=> UDP + G00163 (R05935, EC 2.4.1.225). Catalysed by glucuronyl/N-acetylglucosaminyl transferase EXT1: CpipJ_CPIJ009765; glucuronyl/N-acetylglucosaminyl transferase EXT2: CpipJ_CPIJ012734.
Step 3: (Gal)2 (GlcA)2 (GlcNAc)1 (Xyl)1 (Ser)1 <=> (Gal)2 (GlcA)2 (GlcNAc)2 (Xyl)1 (Ser)1. UDP-N-acetyl-D-glucosamine + G00163 <=> UDP + G00164 (R05936, EC 2.4.1.224). Catalysed by alpha-1,4-N-acetylglucosaminyltransferase EXTL3: CpipJ_CPIJ016867.

Proline biosynthesis, glutamate => proline (module M00015, complete in this genome)
Step 1: L-Glutamate <=> L-Glutamyl 5-phosphate. ATP + L-Glutamate <=> ADP + L-Glutamyl 5-phosphate (R00239, EC 2.7.2.11). Catalysed by delta-1-pyrroline-5-carboxylate synthetase: CpipJ_CPIJ013217.
Step 2: L-Glutamyl 5-phosphate <=> L-Glutamate 5-semialdehyde. L-Glutamate 5-semialdehyde + Orthophosphate + NADP+ <=> L-Glutamyl 5-phosphate + NADPH + H+ (R03313, EC 1.2.1.41). Catalysed by delta-1-pyrroline-5-carboxylate synthetase: CpipJ_CPIJ013217.
Step 3: L-Glutamate 5-semialdehyde <=> (S)-1-Pyrroline-5-carboxylate. L-Glutamate 5-semialdehyde <=> (S)-1-Pyrroline-5-carboxylate + H2O (R03314). Non-enzymatic.
Step 4: (S)-1-Pyrroline-5-carboxylate <=> L-Proline. Reaction R01251 (CpipJ_CPIJ000123, CpipJ_CPIJ005082, CpipJ_CPIJ012704), as in step 3 of module M00972.

Acylglycerol degradation (module M00098, complete in this genome)
Step 1: Triacylglycerol <=> 1,2-Diacyl-sn-glycerol. Triacylglycerol + H2O <=> 1,2-Diacyl-sn-glycerol + Fatty acid (R02250, EC 3.1.1.3). Catalysed by pancreatic triacylglycerol lipase: CpipJ_CPIJ000186, CpipJ_CPIJ004223, CpipJ_CPIJ019228; pancreatic lipase-related protein 2: CpipJ_CPIJ003526.
Step 2: 1,2-Diacyl-sn-glycerol <=> 1-Acylglycerol. 1,2-Diacyl-sn-glycerol + H2O <=> 1-Acylglycerol + Fatty acid (R02687, EC 3.1.1.3). Catalysed by pancreatic triacylglycerol lipase: CpipJ_CPIJ000186, CpipJ_CPIJ004223, CpipJ_CPIJ019228; pancreatic lipase-related protein 2: CpipJ_CPIJ003526.
Step 3: 1-Acylglycerol <=> Glycerol. 1-Acylglycerol + H2O <=> Glycerol + Fatty acid (R01351, EC 3.1.1.23). Catalysed by abhydrolase domain-containing protein 16A: CpipJ_CPIJ012118.

UDP-Glc biosynthesis, Glc => UDP-Glc (module M00549, complete in this genome)
Step 1: alpha-D-Glucose <=> alpha-D-Glucose 6-phosphate. Reaction R01786 (CpipJ_CPIJ008049, CpipJ_CPIJ017812), as in step 1 of module M00001.
Step 2: alpha-D-Glucose 6-phosphate <=> D-Glucose 1-phosphate. D-Glucose 1-phosphate <=> alpha-D-Glucose 6-phosphate (R00959, EC 5.4.2.2). Catalysed by phosphoglucomutase: CpipJ_CPIJ005681; phosphoglucomutase / phosphopentomutase: CpipJ_CPIJ017045.
Step 3: D-Glucose 1-phosphate <=> UDP-glucose. UTP + D-Glucose 1-phosphate <=> Diphosphate + UDP-glucose (R00289, EC 2.7.7.9). Catalysed by UTP--glucose-1-phosphate uridylyltransferase: CpipJ_CPIJ006068.

Phosphatidylcholine (PC) biosynthesis, choline => PC (module M00090, complete in this genome)
Step 1: Choline <=> Choline phosphate. ATP + Choline <=> ADP + Choline phosphate (R01021, EC 2.7.1.32). Catalysed by choline/ethanolamine kinase: CpipJ_CPIJ001555.
Step 2: Choline phosphate <=> CDP-choline. CTP + Choline phosphate <=> Diphosphate + CDP-choline (R01890, EC 2.7.7.15). Catalysed by choline-phosphate cytidylyltransferase: CpipJ_CPIJ018208.
Step 3: CDP-choline <=> Phosphatidylcholine. CDP-choline + 1,2-Diacyl-sn-glycerol <=> CMP + Phosphatidylcholine (R01321, EC 2.7.8.2). Catalysed by choline/ethanolamine phosphotransferase: CpipJ_CPIJ000800.

Phosphatidylethanolamine (PE) biosynthesis, ethanolamine => PE (module M00092, complete in this genome)
Step 1: Ethanolamine <=> Ethanolamine phosphate. ATP + Ethanolamine <=> ADP + Ethanolamine phosphate (R01468, EC 2.7.1.82). Catalysed by ethanolamine kinase: CpipJ_CPIJ006325; choline/ethanolamine kinase: CpipJ_CPIJ001555.
Step 2: Ethanolamine phosphate <=> CDP-ethanolamine. CTP + Ethanolamine phosphate <=> Diphosphate + CDP-ethanolamine (R02038, EC 2.7.7.14). Catalysed by ethanolamine-phosphate cytidylyltransferase: CpipJ_CPIJ009320.
Step 3: CDP-ethanolamine <=> Phosphatidylethanolamine. CDP-ethanolamine + 1,2-Diacyl-sn-glycerol <=> CMP + Phosphatidylethanolamine (R02057, EC 2.7.8.1). Catalysed by ethanolaminephosphotransferase: CpipJ_CPIJ000415, CpipJ_CPIJ009362; choline/ethanolamine phosphotransferase: CpipJ_CPIJ000800.

Glycogen biosynthesis, glucose-1P => glycogen/starch (module M00854, complete in this genome)
Step 1: D-Glucose 1-phosphate <=> UDP-glucose. Reaction R00289 (CpipJ_CPIJ006068), as in step 3 of module M00549.
Step 2: UDP-glucose <=> Amylose. UDP-glucose + Amylose <=> UDP + Amylose (R00292, EC 2.4.1.11). Catalysed by glycogen synthase: CpipJ_CPIJ005086; glycogenin: CpipJ_CPIJ013596.
Step 3: From the substrate of step 1: D-Glucose 1-phosphate <=> ADP-glucose. Reaction R00948. No gene is listed for this step.
Step 4: ADP-glucose <=> Amylose. Reaction R02421. No gene is listed for this step.
Step 5: Amylose <=> Starch (R02110, EC 2.4.1.18). Catalysed by 1,4-alpha-glucan branching enzyme: CpipJ_CPIJ006166.

Lipoic acid biosynthesis, animals and bacteria, octanoyl-ACP => dihydrolipoyl-H => dihydrolipoyl-E2 (module M00883, complete in this genome)
Step 1: Octanoyl-[acp] <=> [Glycine cleavage system H]-N6-octanoyl-L-lysine. Octanoyl-[acp] + Glycine cleavage system H <=> [Glycine cleavage system H]-N6-octanoyl-L-lysine + Acyl-carrier protein (R12428, EC 2.3.1.181). Catalysed by lipoyl(octanoyl) transferase 2: CpipJ_CPIJ006313.
Step 2: [Glycine cleavage system H]-N6-octanoyl-L-lysine <=> Dihydrolipoylprotein. [Glycine cleavage system H]-N6-octanoyl-L-lysine + [Fe-S] cluster scaffold protein carrying a [4Fe-4S]2+ cluster + 2 S-Adenosyl-L-methionine + 2 Reduced [2Fe-2S] ferredoxin + 8 H+ <=> Dihydrolipoylprotein + [Fe-S] cluster scaffold protein + 2 Hydrogen sulfide + 4 Fe2+ + 2 L-Methionine + 2 5'-Deoxyadenosine + 2 Oxidized [2Fe-2S] ferredoxin (R12424, EC 2.8.1.8). Catalysed by lipoyl synthase: CpipJ_CPIJ004250.
Step 3: Dihydrolipoylprotein <=> Enzyme N6-(dihydrolipoyl)lysine. Dihydrolipoylprotein + Lipoyl-carrier protein E2 <=> Glycine cleavage system H + Enzyme N6-(dihydrolipoyl)lysine (R12432, EC 2.3.1.204). Catalysed by lipoyltransferase 1: CpipJ_CPIJ006031.

Molting hormone biosynthesis, insects, 2,22,25-trideoxyecdysone => ecdysone => 20-hydroxyecdysone (module M01013, complete in this genome)
Step 1: 2,22,25-Trideoxyecdysone <=> 2,22-Dideoxyecdysone (R08133, EC 1.14.-.-). Catalysed by ecdysteroid 25-hydroxylase: CpipJ_CPIJ001039.
Step 2: 2,22-Dideoxyecdysone <=> 2-Deoxyecdysone. 2,22-Dideoxyecdysone + Oxygen + 2 Reduced adrenal ferredoxin + 2 H+ <=> 2-Deoxyecdysone + 2 Oxidized adrenal ferredoxin + H2O (R08134, EC 1.14.15.44). Catalysed by 3-dehydro-2,22-dideoxyecdysone 22-hydroxylase: CpipJ_CPIJ010826.
Step 3: 2-Deoxyecdysone <=> Ecdysone (R08135, EC 1.14.-.-). Catalysed by ecdysteroid 2-hydroxylase: CpipJ_CPIJ012685.
Step 4: Ecdysone <=> 20-Hydroxyecdysone. Ecdysone + Reduced acceptor + Oxygen <=> 20-Hydroxyecdysone + Acceptor + H2O (R02374, EC 1.14.99.22). Catalysed by ecdysone 20-monooxygenase: CpipJ_CPIJ001380.

GDP-Man biosynthesis, Man => GDP-Man (module M01015, complete in this genome)
Step 1: D-Mannose <=> D-Mannose 6-phosphate. ATP + D-Mannose <=> ADP + D-Mannose 6-phosphate (R01326, EC 2.7.1.1). Catalysed by hexokinase: CpipJ_CPIJ008049, CpipJ_CPIJ017812.
Step 2: D-Mannose 6-phosphate <=> D-Mannose 1-phosphate (R01818, EC 5.4.2.8). Catalysed by phosphomannomutase: CpipJ_CPIJ006768.
Step 3: D-Mannose 1-phosphate <=> GDP-mannose. GTP + D-Mannose 1-phosphate <=> Diphosphate + GDP-mannose (R00885, EC 2.7.7.13). Catalysed by mannose-1-phosphate guanylyltransferase: CpipJ_CPIJ010667, CpipJ_CPIJ012815.

Polyamine biosynthesis, arginine => ornithine => putrescine (module M00134, complete in this genome)
Step 1: L-Arginine <=> L-Ornithine. L-Arginine + H2O <=> L-Ornithine + Urea (R00551, EC 3.5.3.1). Catalysed by arginase: CpipJ_CPIJ015718.
Step 2: L-Ornithine <=> Putrescine. L-Ornithine <=> Putrescine + CO2 (R00670, EC 4.1.1.17). Catalysed by ornithine decarboxylase: CpipJ_CPIJ008556, CpipJ_CPIJ009093, CpipJ_CPIJ009094, CpipJ_CPIJ009567, CpipJ_CPIJ010688, CpipJ_CPIJ010689, CpipJ_CPIJ010690.

GABA biosynthesis, eukaryotes, putrescine => GABA (module M00135, complete in this genome)
Step 1: Putrescine <=> N-Acetylputrescine. Reaction R01156. No gene is listed for this step.
Step 2: N-Acetylputrescine <=> N4-Acetylaminobutanal. N-Acetylputrescine + H2O + Oxygen <=> N4-Acetylaminobutanal + Ammonia + Hydrogen peroxide (R04025, EC 1.4.3.4). Catalysed by monoamine oxidase: CpipJ_CPIJ017420.
Step 3: N4-Acetylaminobutanal <=> 4-Acetamidobutanoate. N4-Acetylaminobutanal + NAD+ + H2O <=> 4-Acetamidobutanoate + NADH + H+ (R05050, EC 1.2.1.3). Catalysed by aldehyde dehydrogenase (NAD+): CpipJ_CPIJ003432, CpipJ_CPIJ007198, CpipJ_CPIJ014581; aldehyde dehydrogenase family 7 member A1: CpipJ_CPIJ009438.
Step 4: 4-Acetamidobutanoate <=> 4-Aminobutanoate. Reaction R01987. No gene is listed for this step.

Glutathione biosynthesis, glutamate => glutathione (module M00118, complete in this genome)
Step 1: L-Glutamate <=> gamma-L-Glutamyl-L-cysteine. ATP + L-Glutamate + L-Cysteine <=> ADP + Orthophosphate + gamma-L-Glutamyl-L-cysteine (R00894, EC 6.3.2.2). Catalysed by glutamate---cysteine ligase catalytic subunit: CpipJ_CPIJ011585; glutamate---cysteine ligase regulatory subunit: CpipJ_CPIJ012503.
Step 2: gamma-L-Glutamyl-L-cysteine <=> Glutathione. ATP + gamma-L-Glutamyl-L-cysteine + Glycine <=> ADP + Orthophosphate + Glutathione (R00497, EC 6.3.2.3). Catalysed by glutathione synthase: CpipJ_CPIJ009697.

Sphingosine degradation (module M00100, complete in this genome)
Step 1: Sphingosine <=> Sphingosine 1-phosphate. Sphingosine + ATP <=> Sphingosine 1-phosphate + ADP (R01926, EC 2.7.1.91). Catalysed by sphingosine kinase: CpipJ_CPIJ009965, CpipJ_CPIJ009966.
Step 2: Sphingosine 1-phosphate <=> Ethanolamine phosphate. Sphingosine 1-phosphate <=> Ethanolamine phosphate + Hexadecenal (R06516, EC 4.1.2.27). Catalysed by sphinganine-1-phosphate aldolase: CpipJ_CPIJ018230.

Glycogen degradation, glycogen => glucose-6P (module M00855, complete in this genome)
Step 1: Starch <=> D-Glucose 1-phosphate. Starch + Orthophosphate <=> Amylose + D-Glucose 1-phosphate (R02111, EC 2.4.1.1). Catalysed by glycogen phosphorylase: CpipJ_CPIJ004776; glycogen debranching enzyme: CpipJ_CPIJ013040, CpipJ_CPIJ020026; pullulanase: CpipJ_CPIJ020161.
Step 2: D-Glucose 1-phosphate <=> D-Glucose 6-phosphate (R08639, EC 5.4.2.2). Catalysed by phosphoglucomutase: CpipJ_CPIJ005681.

GDP-L-Fuc biosynthesis, GDP-Man => GDP-L-Fuc (module M01016, complete in this genome)
Step 1: GDP-mannose <=> GDP-4-dehydro-6-deoxy-D-mannose. GDP-mannose <=> GDP-4-dehydro-6-deoxy-D-mannose + H2O (R00888, EC 4.2.1.47). Catalysed by GDPmannose 4,6-dehydratase: CpipJ_CPIJ012623, CpipJ_CPIJ012919, CpipJ_CPIJ013547, CpipJ_CPIJ018124, CpipJ_CPIJ018191.
Step 2: GDP-4-dehydro-6-deoxy-D-mannose <=> GDP-L-fucose. GDP-L-fucose + NADP+ <=> GDP-4-dehydro-6-deoxy-D-mannose + NADPH + H+ (R05692, EC 1.1.1.271). Catalysed by GDP-L-fucose synthase: CpipJ_CPIJ001725.

N-glycan precursor biosynthesis (module M00055, partly present)
Step 1: Dolichyl phosphate <=> N-Acetyl-D-glucosaminyldiphosphodolichol. UDP-N-acetyl-alpha-D-glucosamine + Dolichyl phosphate <=> UMP + N-Acetyl-D-glucosaminyldiphosphodolichol (R05969, EC 2.7.8.15). Catalysed by UDP-N-acetylglucosamine--dolichyl-phosphate N-acetylglucosaminephosphotransferase: CpipJ_CPIJ000918.
Step 2: N-Acetyl-D-glucosaminyldiphosphodolichol <=> N,N'-Chitobiosyldiphosphodolichol. UDP-N-acetyl-D-glucosamine + N-Acetyl-D-glucosaminyldiphosphodolichol <=> UDP + N,N'-Chitobiosyldiphosphodolichol (R05970, EC 2.4.1.141). Catalysed by beta-1,4-N-acetylglucosaminyltransferase: CpipJ_CPIJ012472; beta-1,4-N-acetylglucosaminyltransferase: CpipJ_CPIJ004014, CpipJ_CPIJ019143.
Step 3: N,N'-Chitobiosyldiphosphodolichol <=> (GlcNAc)2 (Man)1 (PP-Dol)1. GDP-D-mannose + N,N'-Chitobiosyldiphosphodolichol <=> GDP + G00003 (R05972, EC 2.4.1.142). Catalysed by beta-1,4-mannosyltransferase: CpipJ_CPIJ007482.
Step 4: (GlcNAc)2 (Man)1 (PP-Dol)1 <=> (GlcNAc)2 (Man)2 (PP-Dol)1. Reaction R05973. No gene is listed for this step.
Step 5: (GlcNAc)2 (Man)2 (PP-Dol)1 <=> (GlcNAc)2 (Man)3 (PP-Dol)1. Reaction R06238. No gene is listed for this step.
Step 6: (GlcNAc)2 (Man)3 (PP-Dol)1 <=> (GlcNAc)2 (Man)4 (PP-Dol)1. G00005 + GDP-D-mannose <=> G10526 + GDP (R06127, EC 2.4.1.131). Catalysed by alpha-1,2-mannosyltransferase: CpipJ_CPIJ017415.
Step 7: (GlcNAc)2 (Man)4 (PP-Dol)1 <=> (GlcNAc)2 (Man)5 (PP-Dol)1. G10526 + GDP-D-mannose <=> G00006 + GDP (R06128, EC 2.4.1.131). Catalysed by alpha-1,2-mannosyltransferase: CpipJ_CPIJ017415.
Step 8: (GlcNAc)2 (Man)5 (PP-Dol)1 <=> (GlcNAc)2 (Man)6 (PP-Dol)1. Dolichyl phosphate D-mannose + G00006 <=> Dolichyl phosphate + G10595 (R06258, EC 2.4.1.258). Catalysed by alpha-1,3-mannosyltransferase: CpipJ_CPIJ010838.
Step 9: (GlcNAc)2 (Man)6 (PP-Dol)1 <=> (GlcNAc)2 (Man)7 (PP-Dol)1. Reaction R06259. No gene is listed for this step.
Step 10: (GlcNAc)2 (Man)7 (PP-Dol)1 <=> (GlcNAc)2 (Man)8 (PP-Dol)1. Dolichyl phosphate D-mannose + G10596 <=> Dolichyl phosphate + G10597 (R06260, EC 2.4.1.260). Catalysed by alpha-1,6-mannosyltransferase: CpipJ_CPIJ009375.
Step 11: (GlcNAc)2 (Man)8 (PP-Dol)1 <=> (GlcNAc)2 (Man)9 (PP-Dol)1. Reaction R06261. No gene is listed for this step.
Step 12: From the substrate of step 1: Dolichyl phosphate <=> Dolichyl beta-D-glucosyl phosphate. UDP-glucose + Dolichyl phosphate <=> UDP + Dolichyl beta-D-glucosyl phosphate (R01005, EC 2.4.1.117). Catalysed by dolichyl-phosphate beta-glucosyltransferase: CpipJ_CPIJ000837.
Step 13: Dolichyl beta-D-glucosyl phosphate + (GlcNAc)2 (Man)9 (PP-Dol)1 <=> (Glc)1 (GlcNAc)2 (Man)9 (PP-Dol)1. Dolichyl D-glucosyl phosphate + G00007 <=> Dolichyl phosphate + G10598 (R06262, EC 2.4.1.267). Catalysed by alpha-1,3-glucosyltransferase: CpipJ_CPIJ004202.
Step 14: (Glc)1 (GlcNAc)2 (Man)9 (PP-Dol)1 <=> (Glc)2 (GlcNAc)2 (Man)9 (PP-Dol)1. Dolichyl D-glucosyl phosphate + G10598 <=> Dolichyl phosphate + G10599 (R06263, EC 2.4.1.265). Catalysed by alpha-1,3-glucosyltransferase: CpipJ_CPIJ001699.
Step 15: (Glc)2 (GlcNAc)2 (Man)9 (PP-Dol)1 <=> (Glc)3 (GlcNAc)2 (Man)9 (PP-Dol)1. Dolichyl D-glucosyl phosphate + G10599 <=> Dolichyl phosphate + G00008 (R06264, EC 2.4.1.256). Catalysed by alpha-1,2-glucosyltransferase: CpipJ_CPIJ009479.

Pentose phosphate pathway (Pentose phosphate cycle) (module M00004, partly present)
Step 1: beta-D-Glucose 6-phosphate <=> D-Glucono-1,5-lactone 6-phosphate. beta-D-Glucose 6-phosphate + NADP+ <=> D-Glucono-1,5-lactone 6-phosphate + NADPH + H+ (R02736, EC 1.1.1.363, 1.1.1.49). Catalysed by glucose-6-phosphate 1-dehydrogenase: CpipJ_CPIJ006761. Alternatively: beta-D-Glucose 6-phosphate + NAD+ <=> D-Glucono-1,5-lactone 6-phosphate + NADH + H+ (R10907, EC 1.1.1.363). Catalysed by glucose-6-phosphate 1-dehydrogenase: CpipJ_CPIJ006761.
Step 2: D-Glucono-1,5-lactone 6-phosphate <=> 6-Phospho-D-gluconate. Reaction R02035. No gene is listed for this step.
Step 3: 6-Phospho-D-gluconate <=> D-Ribulose 5-phosphate. 6-Phospho-D-gluconate + NADP+ <=> D-Ribulose 5-phosphate + CO2 + NADPH + H+ (R01528, EC 1.1.1.44). Catalysed by 6-phosphogluconate dehydrogenase: CpipJ_CPIJ001316, CpipJ_CPIJ008427, CpipJ_CPIJ012165, CpipJ_CPIJ019262. Alternatively: 6-Phospho-D-gluconate + NAD+ <=> D-Ribulose 5-phosphate + CO2 + NADH + H+ (R10221, EC 1.1.1.343). Catalysed by 6-phosphogluconate dehydrogenase: CpipJ_CPIJ001316, CpipJ_CPIJ008427, CpipJ_CPIJ012165, CpipJ_CPIJ019262.
Step 4: D-Ribulose 5-phosphate <=> D-Xylulose 5-phosphate. Reaction R01529 (CpipJ_CPIJ010817), as in step 4 of module M00007.
Step 5: From the product of step 3: D-Ribulose 5-phosphate <=> D-Ribose 5-phosphate. Reaction R01056 (CpipJ_CPIJ004258), as in step 5 of module M00007.
Step 6: D-Ribose 5-phosphate + D-Xylulose 5-phosphate <=> Sedoheptulose 7-phosphate + D-Glyceraldehyde 3-phosphate. Reaction R01641 (CpipJ_CPIJ000718, CpipJ_CPIJ008203), as in step 3 of module M00007.
Step 7: Sedoheptulose 7-phosphate + D-Glyceraldehyde 3-phosphate <=> D-Erythrose 4-phosphate + D-Fructose 6-phosphate. Reaction R08575 (CpipJ_CPIJ010683), as in step 2 of module M00007.
Step 8: D-Erythrose 4-phosphate + D-Xylulose 5-phosphate <=> D-Fructose 6-phosphate + D-Glyceraldehyde 3-phosphate. Reaction R01067 (CpipJ_CPIJ000718, CpipJ_CPIJ008203), as in step 1 of module M00007.
Step 9: D-Fructose 6-phosphate <=> alpha-D-Glucose 6-phosphate. Reaction R13199 (CpipJ_CPIJ006486, CpipJ_CPIJ017610, CpipJ_CPIJ019565), as in step 2 of module M00001.
Step 10: alpha-D-Glucose 6-phosphate <=> beta-D-Glucose 6-phosphate (R02739, EC 5.1.3.15, 5.3.1.9). Catalysed by glucose-6-phosphate 1-epimerase: CpipJ_CPIJ001900; glucose-6-phosphate isomerase: CpipJ_CPIJ006486, CpipJ_CPIJ017610, CpipJ_CPIJ019565.

De novo purine biosynthesis, PRPP + glutamine => IMP (module M00048, partly present)
Step 1: 5-Phospho-alpha-D-ribose 1-diphosphate + L-Glutamine <=> 5-Phosphoribosylamine. 5-Phosphoribosylamine + Diphosphate + L-Glutamate <=> L-Glutamine + 5-Phospho-alpha-D-ribose 1-diphosphate + H2O (R01072, EC 2.4.2.14). Catalysed by amidophosphoribosyltransferase: CpipJ_CPIJ009001.
Step 2: 5-Phosphoribosylamine <=> 5'-Phosphoribosylglycinamide. ATP + 5-Phosphoribosylamine + Glycine <=> ADP + Orthophosphate + 5'-Phosphoribosylglycinamide (R04144, EC 6.3.4.13). Catalysed by phosphoribosylamine--glycine ligase / phosphoribosylglycinamide formyltransferase / phosphoribosylformylglycinamidine cyclo-ligase: CpipJ_CPIJ009144.
Step 3: 5'-Phosphoribosylglycinamide <=> 5'-Phosphoribosyl-N-formylglycinamide. 10-Formyltetrahydrofolate + 5'-Phosphoribosylglycinamide <=> Tetrahydrofolate + 5'-Phosphoribosyl-N-formylglycinamide (R04325, EC 2.1.2.2). Catalysed by phosphoribosylamine--glycine ligase / phosphoribosylglycinamide formyltransferase / phosphoribosylformylglycinamidine cyclo-ligase: CpipJ_CPIJ009144.
Step 4: 5'-Phosphoribosyl-N-formylglycinamide <=> 2-(Formamido)-N1-(5'-phosphoribosyl)acetamidine. Reaction R04463. No gene is listed for this step.
Step 5: 2-(Formamido)-N1-(5'-phosphoribosyl)acetamidine <=> Aminoimidazole ribotide. ATP + 2-(Formamido)-N1-(5'-phosphoribosyl)acetamidine <=> ADP + Orthophosphate + Aminoimidazole ribotide (R04208, EC 6.3.3.1). Catalysed by phosphoribosylamine--glycine ligase / phosphoribosylglycinamide formyltransferase / phosphoribosylformylglycinamidine cyclo-ligase: CpipJ_CPIJ009144.
Step 6: Aminoimidazole ribotide <=> 5-Carboxyamino-1-(5-phospho-D-ribosyl)imidazole. Reaction R07404. No gene is listed for this step.
Step 7: 5-Carboxyamino-1-(5-phospho-D-ribosyl)imidazole <=> 1-(5-Phospho-D-ribosyl)-5-amino-4-imidazolecarboxylate. Reaction R07405. No gene is listed for this step.
- Alternative to steps 6-7: Aminoimidazole ribotide <=> 1-(5-Phospho-D-ribosyl)-5-amino-4-imidazolecarboxylate. 1-(5-Phospho-D-ribosyl)-5-amino-4-imidazolecarboxylate <=> Aminoimidazole ribotide + CO2 (R04209, EC 4.1.1.21). Catalysed by phosphoribosylaminoimidazole carboxylase / phosphoribosylaminoimidazole-succinocarboxamide synthase: CpipJ_CPIJ009002.
Step 8: 1-(5-Phospho-D-ribosyl)-5-amino-4-imidazolecarboxylate <=> 1-(5'-Phosphoribosyl)-5-amino-4-(N-succinocarboxamide)-imidazole. ATP + 1-(5-Phospho-D-ribosyl)-5-amino-4-imidazolecarboxylate + L-Aspartate <=> ADP + Orthophosphate + 1-(5'-Phosphoribosyl)-5-amino-4-(N-succinocarboxamide)-imidazole (R04591, EC 6.3.2.6). Catalysed by phosphoribosylaminoimidazole carboxylase / phosphoribosylaminoimidazole-succinocarboxamide synthase: CpipJ_CPIJ009002.
Step 9: 1-(5'-Phosphoribosyl)-5-amino-4-(N-succinocarboxamide)-imidazole <=> 1-(5'-Phosphoribosyl)-5-amino-4-imidazolecarboxamide. 1-(5'-Phosphoribosyl)-5-amino-4-(N-succinocarboxamide)-imidazole <=> Fumarate + 1-(5'-Phosphoribosyl)-5-amino-4-imidazolecarboxamide (R04559, EC 4.3.2.2). Catalysed by adenylosuccinate lyase: CpipJ_CPIJ002702.
Step 10: 1-(5'-Phosphoribosyl)-5-amino-4-imidazolecarboxamide <=> 1-(5'-Phosphoribosyl)-5-formamido-4-imidazolecarboxamide. 10-Formyltetrahydrofolate + 1-(5'-Phosphoribosyl)-5-amino-4-imidazolecarboxamide <=> Tetrahydrofolate + 1-(5'-Phosphoribosyl)-5-formamido-4-imidazolecarboxamide (R04560, EC 2.1.2.3). Catalysed by phosphoribosylaminoimidazolecarboxamide formyltransferase / IMP cyclohydrolase: CpipJ_CPIJ002383.
Step 11: 1-(5'-Phosphoribosyl)-5-formamido-4-imidazolecarboxamide <=> IMP. IMP + H2O <=> 1-(5'-Phosphoribosyl)-5-formamido-4-imidazolecarboxamide (R01127, EC 3.5.4.10). Catalysed by phosphoribosylaminoimidazolecarboxamide formyltransferase / IMP cyclohydrolase: CpipJ_CPIJ002383.

Lysine degradation, lysine => saccharopine => acetoacetyl-CoA (module M00032, partly present)
Step 1: L-Lysine <=> N6-(L-1,3-Dicarboxypropyl)-L-lysine. N6-(L-1,3-Dicarboxypropyl)-L-lysine + NADP+ + H2O <=> L-Lysine + 2-Oxoglutarate + NADPH + H+ (R00716, EC 1.5.1.8). Catalysed by alpha-aminoadipic semialdehyde synthase: CpipJ_CPIJ000416.
Step 2: N6-(L-1,3-Dicarboxypropyl)-L-lysine <=> L-2-Aminoadipate 6-semialdehyde. N6-(L-1,3-Dicarboxypropyl)-L-lysine + NAD+ + H2O <=> L-Glutamate + L-2-Aminoadipate 6-semialdehyde + NADH + H+ (R02313, EC 1.5.1.9). Catalysed by alpha-aminoadipic semialdehyde synthase: CpipJ_CPIJ000416.
Step 3: L-2-Aminoadipate 6-semialdehyde <=> L-2-Aminoadipate. L-2-Aminoadipate 6-semialdehyde + NAD+ + H2O <=> L-2-Aminoadipate + NADH + H+ (R03102, EC 1.2.1.31). Catalysed by aldehyde dehydrogenase family 7 member A1: CpipJ_CPIJ009438. Alternatively: L-2-Aminoadipate 6-semialdehyde + NADP+ + H2O <=> L-2-Aminoadipate + NADPH + H+ (R03103, EC 1.2.1.31). Catalysed by aldehyde dehydrogenase family 7 member A1: CpipJ_CPIJ009438.
Step 4: L-2-Aminoadipate <=> 2-Oxoadipate. Reaction R01939. No gene is listed for this step.
Step 5: 2-Oxoadipate + Enzyme N6-(lipoyl)lysine => [Dihydrolipoyllysine-residue succinyltransferase] S-glutaryldihydrolipoyllysine. 2-Oxoadipate + Enzyme N6-(lipoyl)lysine <=> [Dihydrolipoyllysine-residue succinyltransferase] S-glutaryldihydrolipoyllysine + CO2 (R01940, EC 1.2.4.-). Catalysed by 2-oxoadipate dehydrogenase E1 component: CpipJ_CPIJ017085. Alternatively: 2-Oxoadipate + Thiamin diphosphate <=> 4-Carboxy-1-hydroxybutyryl-ThPP + CO2 (R13166, EC 1.2.4.-). Catalysed by 2-oxoadipate dehydrogenase E1 component: CpipJ_CPIJ017085. Then: 4-Carboxy-1-hydroxybutyryl-ThPP + Enzyme N6-(lipoyl)lysine <=> [Dihydrolipoyllysine-residue succinyltransferase] S-glutaryldihydrolipoyllysine + Thiamin diphosphate (R13167, EC 1.2.4.-). Catalysed by 2-oxoadipate dehydrogenase E1 component: CpipJ_CPIJ017085.
Step 6: [Dihydrolipoyllysine-residue succinyltransferase] S-glutaryldihydrolipoyllysine => Glutaryl-CoA. Glutaryl-CoA + Enzyme N6-(dihydrolipoyl)lysine <=> CoA + [Dihydrolipoyllysine-residue succinyltransferase] S-glutaryldihydrolipoyllysine (R02571, EC 2.3.1.61). Catalysed by 2-oxoglutarate dehydrogenase E2 component (dihydrolipoamide succinyltransferase): CpipJ_CPIJ004049.
- Alternative to steps 5-6: 2-Oxoadipate <=> Glutaryl-CoA. 2-Oxoadipate + CoA + NAD+ <=> Glutaryl-CoA + CO2 + NADH + H+ (R01933, EC 1.2.1.-). Catalysed by dihydrolipoyl dehydrogenase: CpipJ_CPIJ013983, CpipJ_CPIJ019726; 2-oxoglutarate dehydrogenase E2 component (dihydrolipoamide succinyltransferase): CpipJ_CPIJ004049; 2-oxoadipate dehydrogenase E1 component: CpipJ_CPIJ017085.
Step 7: New starting compound: Enzyme N6-(dihydrolipoyl)lysine <=> Enzyme N6-(lipoyl)lysine. Reaction R07618 (CpipJ_CPIJ013983, CpipJ_CPIJ019726), as in step 6 of module M00009.
Step 8: From the product of step 6: Glutaryl-CoA <=> Crotonoyl-CoA. Glutaryl-CoA + Electron-transferring flavoprotein <=> Crotonoyl-CoA + Reduced electron-transferring flavoprotein + CO2 (R02488, EC 1.3.8.6). Catalysed by glutaryl-CoA dehydrogenase: CpipJ_CPIJ000375.
Step 9: Crotonoyl-CoA <=> (S)-3-Hydroxybutanoyl-CoA. Reaction R03026 (CpipJ_CPIJ006455, CpipJ_CPIJ014621, CpipJ_CPIJ020263), as in step 26 of module M00087.
Step 10: (S)-3-Hydroxybutanoyl-CoA <=> Acetoacetyl-CoA. Reaction R01975 (CpipJ_CPIJ006478, CpipJ_CPIJ006479, CpipJ_CPIJ016777, CpipJ_CPIJ016778), as in step 27 of module M00087.

GPI-anchor biosynthesis, core oligosaccharide (module M00065, partly present)
Step 1: 1-Phosphatidyl-D-myo-inositol <=> (GlcNAc)1 (Ino-P)1. UDP-N-acetyl-D-glucosamine + 1-Phosphatidyl-D-myo-inositol <=> UDP + G00143 (R05916, EC 2.4.1.198). Catalysed by phosphatidylinositol N-acetylglucosaminyltransferase subunit A: CpipJ_CPIJ005143; phosphatidylinositol N-acetylglucosaminyltransferase subunit H: CpipJ_CPIJ003720; phosphatidylinositol N-acetylglucosaminyltransferase subunit C: CpipJ_CPIJ007412, CpipJ_CPIJ018411; phosphatidylinositol N-acetylglucosaminyltransferase subunit Q: CpipJ_CPIJ005945; phosphatidylinositol N-acetylglucosaminyltransferase subunit P: CpipJ_CPIJ001255; dolichol phosphate-mannose biosynthesis regulatory protein: CpipJ_CPIJ000457.
Step 2: (GlcNAc)1 (Ino-P)1 <=> (GlcN)1 (Ino-P)1. G00143 + H2O <=> G00144 + Acetate (R05917, EC 3.5.1.89). Catalysed by N-acetylglucosaminylphosphatidylinositol deacetylase: CpipJ_CPIJ011635, CpipJ_CPIJ015317.
Step 3: (GlcN)1 (Ino-P)1 <=> (GlcN)1 (Ino(acyl)-P)1. G00144 + Palmitoyl-CoA <=> G00145 + CoA (R05918, EC 2.3.-.-). Catalysed by glucosaminylphosphatidylinositol acyltransferase: CpipJ_CPIJ004213.
Step 4: (GlcN)1 (Ino(acyl)-P)1 <=> (GlcN)1 (Ino(acyl)-P)1 (Man)1. Dolichyl phosphate D-mannose + G00145 <=> Dolichyl phosphate + G00146 (R05919, EC 2.4.1.-). Catalysed by GPI mannosyltransferase 1 subunit M: CpipJ_CPIJ009747, CpipJ_CPIJ011177; GPI mannosyltransferase 1 subunit X: CpipJ_CPIJ004176.
Step 5: (GlcN)1 (Ino(acyl)-P)1 (Man)1 <=> (GlcN)1 (Ino(acyl)-P)1 (Man)2. G00146 + Dolichyl phosphate D-mannose <=> G13128 + Dolichyl phosphate (R12350, EC 2.4.1.-). Catalysed by GPI mannosyltransferase 2: CpipJ_CPIJ007789, CpipJ_CPIJ017887.
Step 6: (GlcN)1 (Ino(acyl)-P)1 (Man)2 <=> (GlcN)1 (Ino(acyl)-P)1 (Man)2 (EtN)1 (P)1. G13128 + Phosphatidylethanolamine <=> G00148 + 1,2-Diacyl-sn-glycerol (R12351, EC 2.7.-.-). Catalysed by GPI ethanolamine phosphate transferase 1: CpipJ_CPIJ011345.
Step 7: (GlcN)1 (Ino(acyl)-P)1 (Man)2 (EtN)1 (P)1 <=> (GlcN)1 (Ino(acyl)-P)1 (Man)3 (EtN)1 (P)1. Dolichyl phosphate D-mannose + G00148 <=> Dolichyl phosphate + G00149 (R05922, EC 2.4.1.-). Catalysed by GPI mannosyltransferase 3: CpipJ_CPIJ013961.
Step 8: (GlcN)1 (Ino(acyl)-P)1 (Man)3 (EtN)1 (P)1 <=> (GlcN)1 (Ino(acyl)-P)1 (Man)3 (EtN)2 (P)2. Phosphatidylethanolamine + G00149 <=> 1,2-Diacyl-sn-glycerol + G13044 (R08107, EC 2.7.-.-). Catalysed by GPI ethanolamine phosphate transferase 2/3 subunit F: CpipJ_CPIJ011253, CpipJ_CPIJ019240; GPI ethanolamine phosphate transferase 3 subunit O: CpipJ_CPIJ010661.
